Pyruvate metabolism in Limosilactobacillus reuteri
Subsystem of Lactobacillus reuteri strain 114h (Tjmoutinho/Lactobacillus), a genome-scale metabolic model of Limosilactobacillus reuteri. It holds 9 reactions and 17 genes.
The model file names no subsystems; reactions are grouped by the subsystem or pathway that their identifiers have in BiGG, VMH, KEGG or MetaCyc, so a group may be only a fragment of its pathway.

1. (R)-Lactate:ferricytochrome-c 2-oxidoreductase, EC 1.1.2.4
   2 Cytochrome c3+ + D-Lactate <=> Pyruvate + 2 H+ + 2 Cytochrome c2+  (cytosol)
   Genes: 1598_._325_._peg_._132 or 1598_._325_._peg_._2011 or 1598_._325_._peg_._2066 or 1598_._325_._peg_._669

2. (R)-Lactate:NAD+ oxidoreductase, EC 1.1.1.28
   NAD + D-Lactate <=> NADH + Pyruvate + H+  (cytosol)
   Genes: (1598_._325_._peg_._132 or 1598_._325_._peg_._2011 or 1598_._325_._peg_._2066 or 1598_._325_._peg_._669) or (1598_._325_._peg_._132 or 1598_._325_._peg_._2011 or 1598_._325_._peg_._2066 or 1598_._325_._peg_._669)

3. (S)-Lactate:ferricytochrome-c 2-oxidoreductase, EC 1.1.2.3
   2 Cytochrome c3+ + L-Lactate <=> Pyruvate + 2 H+ + 2 Cytochrome c2+  (cytosol)
   Genes: 1598_._325_._peg_._1267 or 1598_._325_._peg_._176 or 1598_._325_._peg_._1789 or 1598_._325_._peg_._2146 or 1598_._325_._peg_._330 or 1598_._325_._peg_._453 or 1598_._325_._peg_._852

4. oxaloacetate carboxy-lyase (pyruvate-forming), EC 1.1.1.38, 1.1.1.40, 4.1.1.112
   Oxaloacetate + H+ => CO2 + Pyruvate  (cytosol)
   Genes: 1598_._325_._peg_._1796

5. (S)-lactaldehyde:NAD+ oxidoreductase, EC 1.2.1.-, 1.2.1.21, 1.2.1.22
   H2O + NAD + L-Lactaldehyde <=> NADH + 2 H+ + L-Lactate  (cytosol)
   Genes: 1598_._325_._peg_._93

6. (S)-lactate acetaldehyde-lyase (formate-forming), EC 4.1.2.36
   L-Lactate <=> Formate + Acetaldehyde  (cytosol)
   Genes: 1598_._325_._peg_._601

7. (S)-malate:NAD+ oxidoreductase (decarboxylating), EC 1.1.1.38, 1.1.1.39
   NAD + L-Malate => NADH + CO2 + Pyruvate  (cytosol)
   Genes: 1598_._325_._peg_._333

8. diphosphate:acetate phosphotransferase, EC 2.7.2.12
   PPi + Acetate <=> Phosphate + Acetylphosphate  (cytosol)
   Genes: 1598_._325_._peg_._1203

9. (S)-Malate:NADP+ oxidoreductase(oxaloacetate-decarboxylating), EC 1.1.1.40
   NADP + L-Malate => NADPH + CO2 + Pyruvate  (cytosol)
   Genes: 1598_._325_._peg_._327